A KEGG organism pathway
Organism: Liberibacter crescens (Prokaryotes > Bacteria > Alphaproteobacteria > Liberibacter)
Derived from the reference map by orthology, which does not show that the pathway is active here.

[Reaction sequence 1]
1) L-Aspartate => 4-Phospho-L-aspartate. ATP + L-Aspartate <=> ADP + 4-Phospho-L-aspartate (R00480, EC 2.7.2.4). Catalysed by aspartate kinase: B488_02770.
2) 4-Phospho-L-aspartate => L-Aspartate 4-semialdehyde. L-Aspartate 4-semialdehyde + Orthophosphate + NADP+ <=> 4-Phospho-L-aspartate + NADPH + H+ (R02291, EC 1.2.1.11). Catalysed by aspartate-semialdehyde dehydrogenase: B488_10480.
3) L-Aspartate 4-semialdehyde => (2S,4S)-4-Hydroxy-2,3,4,5-tetrahydrodipicolinate. L-Aspartate 4-semialdehyde + Pyruvate <=> (2S,4S)-4-Hydroxy-2,3,4,5-tetrahydrodipicolinate + H2O (R10147, EC 4.3.3.7). Catalysed by 4-hydroxy-tetrahydrodipicolinate synthase: B488_05510.
4) (2S,4S)-4-Hydroxy-2,3,4,5-tetrahydrodipicolinate => 2,3,4,5-Tetrahydrodipicolinate. 2,3,4,5-Tetrahydrodipicolinate + NAD+ + H2O <=> (2S,4S)-4-Hydroxy-2,3,4,5-tetrahydrodipicolinate + NADH + H+ (R04198, EC 1.17.1.8). Catalysed by 4-hydroxy-tetrahydrodipicolinate reductase: B488_06970. Alternatively: 2,3,4,5-Tetrahydrodipicolinate + NADP+ + H2O <=> (2S,4S)-4-Hydroxy-2,3,4,5-tetrahydrodipicolinate + NADPH + H+ (R04199, EC 1.17.1.8). Catalysed by 4-hydroxy-tetrahydrodipicolinate reductase: B488_06970.
5) 2,3,4,5-Tetrahydrodipicolinate => N-Succinyl-2-L-amino-6-oxoheptanedioate. Succinyl-CoA + 2,3,4,5-Tetrahydrodipicolinate + H2O <=> CoA + N-Succinyl-2-L-amino-6-oxoheptanedioate (R04365, EC 2.3.1.117). Catalysed by 2,3,4,5-tetrahydropyridine-2,6-dicarboxylate N-succinyltransferase: B488_00380.
6) N-Succinyl-2-L-amino-6-oxoheptanedioate => N-Succinyl-LL-2,6-diaminoheptanedioate. N-Succinyl-LL-2,6-diaminoheptanedioate + 2-Oxoglutarate <=> N-Succinyl-2-L-amino-6-oxoheptanedioate + L-Glutamate (R04475, EC 2.6.1.17). Catalysed by acetylornithine/N-succinyldiaminopimelate aminotransferase: B488_01500.
7) N-Succinyl-LL-2,6-diaminoheptanedioate => LL-2,6-Diaminoheptanedioate. N-Succinyl-LL-2,6-diaminoheptanedioate + H2O <=> Succinate + LL-2,6-Diaminoheptanedioate (R02734, EC 3.5.1.18). Catalysed by succinyl-diaminopimelate desuccinylase: B488_00370.
8) LL-2,6-Diaminoheptanedioate <=> meso-2,6-Diaminoheptanedioate (R02735, EC 5.1.1.7). Catalysed by diaminopimelate epimerase: B488_12670.
9) meso-2,6-Diaminoheptanedioate => L-Lysine. meso-2,6-Diaminoheptanedioate <=> L-Lysine + CO2 (R00451, EC 4.1.1.20). Catalysed by diaminopimelate decarboxylase: B488_02090.

[Reaction sequence 2]
1) Chorismate => Anthranilate. Chorismate + Ammonia <=> Anthranilate + Pyruvate + H2O (R00985, EC 4.1.3.27). Catalysed by anthranilate synthase component I: B488_13120; anthranilate synthase component II: B488_13110. Alternatively: Chorismate + L-Glutamine <=> Anthranilate + Pyruvate + L-Glutamate (R00986, EC 4.1.3.27). Catalysed by anthranilate synthase component I: B488_13120; anthranilate synthase component II: B488_13110.
2) Anthranilate => N-(5-Phospho-D-ribosyl)anthranilate. N-(5-Phospho-D-ribosyl)anthranilate + Diphosphate <=> Anthranilate + 5-Phospho-alpha-D-ribose 1-diphosphate (R01073, EC 2.4.2.18). Catalysed by anthranilate phosphoribosyltransferase: B488_13100.
3) N-(5-Phospho-D-ribosyl)anthranilate <=> 1-(2-Carboxyphenylamino)-1-deoxy-D-ribulose 5-phosphate (R03509, EC 5.3.1.24). Catalysed by indole-3-glycerol phosphate synthase / phosphoribosylanthranilate isomerase: B488_13090.
4) 1-(2-Carboxyphenylamino)-1-deoxy-D-ribulose 5-phosphate => Indoleglycerol phosphate. 1-(2-Carboxyphenylamino)-1-deoxy-D-ribulose 5-phosphate <=> Indoleglycerol phosphate + CO2 + H2O (R03508, EC 4.1.1.48). Catalysed by indole-3-glycerol phosphate synthase / phosphoribosylanthranilate isomerase: B488_13090.
5) Indoleglycerol phosphate => L-Tryptophan. L-Serine + Indoleglycerol phosphate <=> L-Tryptophan + D-Glyceraldehyde 3-phosphate + H2O (R02722, EC 4.2.1.20). Catalysed by tryptophan synthase alpha chain: B488_13070; tryptophan synthase beta chain: B488_13080.

[Reaction sequence 3]
1) Glycerone phosphate <=> D-Glyceraldehyde 3-phosphate. D-Glyceraldehyde 3-phosphate <=> Glycerone phosphate (R01015, EC 5.3.1.1). Catalysed by triosephosphate isomerase (TIM): B488_04610.
2) D-Glyceraldehyde 3-phosphate <=> 3-Phospho-D-glyceroyl phosphate. D-Glyceraldehyde 3-phosphate + Orthophosphate + NAD+ <=> 3-Phospho-D-glyceroyl phosphate + NADH + H+ (R01061, EC 1.2.1.12). Catalysed by glyceraldehyde 3-phosphate dehydrogenase (phosphorylating): B488_12180.
3) 3-Phospho-D-glyceroyl phosphate <=> 3-Phospho-D-glycerate. ATP + 3-Phospho-D-glycerate <=> ADP + 3-Phospho-D-glyceroyl phosphate (R01512, EC 2.7.2.3). Catalysed by phosphoglycerate kinase: B488_12170.
4) 3-Phospho-D-glycerate <=> 2-Phospho-D-glycerate. 2-Phospho-D-glycerate <=> 3-Phospho-D-glycerate (R01518, EC 5.4.2.11). Catalysed by 2,3-bisphosphoglycerate-dependent phosphoglycerate mutase: B488_06960.
5) 2-Phospho-D-glycerate <=> Phosphoenolpyruvate. 2-Phospho-D-glycerate <=> Phosphoenolpyruvate + H2O (R00658, EC 4.2.1.11). Catalysed by enolase 1/2/3: B488_10990.
6) Phosphoenolpyruvate => Pyruvate. ATP + Pyruvate <=> ADP + Phosphoenolpyruvate (R00200, EC 2.7.1.40). Catalysed by pyruvate kinase: B488_01270.

[Reaction sequence 4]
1) L-Aspartate => 4-Phospho-L-aspartate. Reaction R00480 (B488_02770), as in step 1 of reaction sequence 1.
2) 4-Phospho-L-aspartate => L-Aspartate 4-semialdehyde. Reaction R02291 (B488_10480), as in step 2 of reaction sequence 1.
3) L-Aspartate 4-semialdehyde => L-Homoserine. L-Homoserine + NAD+ <=> L-Aspartate 4-semialdehyde + NADH + H+ (R01773, EC 1.1.1.3). Catalysed by homoserine dehydrogenase: B488_04420. Alternatively: L-Homoserine + NADP+ <=> L-Aspartate 4-semialdehyde + NADPH + H+ (R01775, EC 1.1.1.3). Catalysed by homoserine dehydrogenase: B488_04420.
4) L-Homoserine => O-Phospho-L-homoserine. ATP + L-Homoserine <=> ADP + O-Phospho-L-homoserine (R01771, EC 2.7.1.39). Catalysed by homoserine kinase type II: B488_00180.
5) O-Phospho-L-homoserine => L-Threonine. O-Phospho-L-homoserine + H2O <=> L-Threonine + Orthophosphate (R01466, EC 4.2.3.1). Catalysed by threonine synthase: B488_00990.

[Reaction sequence 5]
1) L-Glutamate => N-Acetyl-L-glutamate. Acetyl-CoA + L-Glutamate <=> CoA + N-Acetyl-L-glutamate (R00259, EC 2.3.1.1). Catalysed by glutamate N-acetyltransferase / amino-acid N-acetyltransferase: B488_03310.
2) N-Acetyl-L-glutamate => N-Acetyl-L-glutamate 5-phosphate. ATP + N-Acetyl-L-glutamate <=> ADP + N-Acetyl-L-glutamate 5-phosphate (R02649, EC 2.7.2.8). Catalysed by acetylglutamate kinase: B488_13230.
3) N-Acetyl-L-glutamate 5-phosphate => N-Acetyl-L-glutamate 5-semialdehyde. N-Acetyl-L-glutamate 5-semialdehyde + Orthophosphate + NADP+ <=> N-Acetyl-L-glutamate 5-phosphate + NADPH + H+ (R03443, EC 1.2.1.38). Catalysed by N-acetyl-gamma-glutamyl-phosphate reductase: B488_11560.
4) N-Acetyl-L-glutamate 5-semialdehyde => N-Acetylornithine. N-Acetylornithine + 2-Oxoglutarate <=> N-Acetyl-L-glutamate 5-semialdehyde + L-Glutamate (R02283, EC 2.6.1.11). Catalysed by acetylornithine/N-succinyldiaminopimelate aminotransferase: B488_01500.
5) N-Acetylornithine => L-Ornithine. N-Acetylornithine + L-Glutamate <=> L-Ornithine + N-Acetyl-L-glutamate (R02282, EC 2.3.1.35). Catalysed by glutamate N-acetyltransferase / amino-acid N-acetyltransferase: B488_03310.

[Reaction sequence 6]
1) D-Fructose 6-phosphate + D-Glyceraldehyde 3-phosphate <=> D-Erythrose 4-phosphate + D-Xylulose 5-phosphate (R01067, EC 2.2.1.1). Catalysed by transketolase: B488_12190.
2) D-Erythrose 4-phosphate + D-Fructose 6-phosphate <=> Sedoheptulose 7-phosphate + D-Glyceraldehyde 3-phosphate. Sedoheptulose 7-phosphate + D-Glyceraldehyde 3-phosphate <=> D-Erythrose 4-phosphate + D-Fructose 6-phosphate (R08575, EC 2.2.1.2). Catalysed by transaldolase: B488_09590.
3) Sedoheptulose 7-phosphate + D-Glyceraldehyde 3-phosphate <=> D-Ribose 5-phosphate + D-Xylulose 5-phosphate (R01641, EC 2.2.1.1). Catalysed by transketolase: B488_12190.
4) D-Xylulose 5-phosphate <=> D-Ribulose 5-phosphate. D-Ribulose 5-phosphate <=> D-Xylulose 5-phosphate (R01529, EC 5.1.3.1). Catalysed by ribulose-phosphate 3-epimerase: B488_05370.
5) D-Ribulose 5-phosphate <=> D-Ribose 5-phosphate. D-Ribose 5-phosphate <=> D-Ribulose 5-phosphate (R01056, EC 5.3.1.6). Catalysed by ribose 5-phosphate isomerase A: B488_07390.

[Reaction sequence 7]
1) 3-Phospho-D-glycerate <=> 3-Phosphonooxypyruvate. 3-Phospho-D-glycerate + NAD+ <=> 3-Phosphonooxypyruvate + NADH + H+ (R01513, EC 1.1.1.95). Catalysed by D-3-phosphoglycerate dehydrogenase / 2-oxoglutarate reductase: B488_08540.
2) 3-Phosphonooxypyruvate <=> O-Phospho-L-serine. O-Phospho-L-serine + 2-Oxoglutarate <=> 3-Phosphonooxypyruvate + L-Glutamate (R04173, EC 2.6.1.52). Catalysed by phosphoserine aminotransferase: B488_08550.
3) O-Phospho-L-serine => L-Serine. O-Phospho-L-serine + H2O <=> L-Serine + Orthophosphate (R00582, EC 3.1.3.3). Catalysed by phosphoserine phosphatase: B488_06380.

[Reaction sequence 8]
1) Oxaloacetate + Acetyl-CoA => Citrate. Citrate + CoA <=> Acetyl-CoA + H2O + Oxaloacetate (R00351, EC 2.3.3.1). Catalysed by citrate synthase: B488_10950.
2) Citrate => Isocitrate. Citrate <=> cis-Aconitate + H2O (R01325, EC 4.2.1.3). Catalysed by aconitate hydratase: B488_01200. Then: Isocitrate <=> cis-Aconitate + H2O (R01900, EC 4.2.1.3). Catalysed by aconitate hydratase: B488_01200. Alternatively: Citrate <=> Isocitrate (R01324, EC 4.2.1.3). Catalysed by aconitate hydratase: B488_01200.
3) Isocitrate => 2-Oxoglutarate. Isocitrate + NADP+ <=> Oxalosuccinate + NADPH + H+ (R01899, EC 1.1.1.42). Catalysed by isocitrate dehydrogenase: B488_04640. Then: Oxalosuccinate <=> 2-Oxoglutarate + CO2 (R00268, EC 1.1.1.42). Catalysed by isocitrate dehydrogenase: B488_04640. Alternatively: Isocitrate + NADP+ <=> 2-Oxoglutarate + CO2 + NADPH + H+ (R00267, EC 1.1.1.42). Catalysed by isocitrate dehydrogenase: B488_04640.

[Reaction sequence 9]
1) L-Glutamate => L-Glutamyl 5-phosphate. ATP + L-Glutamate <=> ADP + L-Glutamyl 5-phosphate (R00239, EC 2.7.2.11). Catalysed by glutamate 5-kinase: B488_12080.
2) L-Glutamyl 5-phosphate => L-Glutamate 5-semialdehyde. L-Glutamate 5-semialdehyde + Orthophosphate + NADP+ <=> L-Glutamyl 5-phosphate + NADPH + H+ (R03313, EC 1.2.1.41). Catalysed by glutamate-5-semialdehyde dehydrogenase: B488_12090.
3) L-Glutamate 5-semialdehyde => (S)-1-Pyrroline-5-carboxylate. L-Glutamate 5-semialdehyde <=> (S)-1-Pyrroline-5-carboxylate + H2O (R03314). Non-enzymatic.
4) (S)-1-Pyrroline-5-carboxylate => L-Proline. L-Proline + NADP+ <=> (S)-1-Pyrroline-5-carboxylate + NADPH + H+ (R01251, EC 1.5.1.2). Catalysed by pyrroline-5-carboxylate reductase: B488_12440.

[Reaction sequence 10]
1) Carbamoyl phosphate + L-Ornithine => L-Citrulline. Carbamoyl phosphate + L-Ornithine <=> Orthophosphate + L-Citrulline (R01398, EC 2.1.3.3). Catalysed by ornithine carbamoyltransferase: B488_01490.
2) L-Citrulline + L-Aspartate => N-(L-Arginino)succinate. ATP + L-Citrulline + L-Aspartate <=> AMP + Diphosphate + N-(L-Arginino)succinate (R01954, EC 6.3.4.5). Catalysed by argininosuccinate synthase: B488_10220.
3) N-(L-Arginino)succinate => L-Arginine + Fumarate. N-(L-Arginino)succinate <=> Fumarate + L-Arginine (R01086, EC 4.3.2.1). Catalysed by argininosuccinate lyase: B488_02110.

[Reaction sequence 11]
1) L-Serine => O-Acetyl-L-serine. L-Serine + Acetyl-CoA <=> O-Acetyl-L-serine + CoA (R00586, EC 2.3.1.30). Catalysed by serine O-acetyltransferase: B488_05910.
2) O-Acetyl-L-serine + Hydrogen sulfide => L-Cysteine. O-Acetyl-L-serine + Hydrogen sulfide <=> L-Cysteine + Acetate (R00897, EC 2.5.1.47). Catalysed by cysteine synthase: B488_05900.

[Reaction sequence 12 (genes listed for only part of it)]
1) 5-Phospho-alpha-D-ribose 1-diphosphate => 1-(5-Phospho-D-ribosyl)-ATP. 1-(5-Phospho-D-ribosyl)-ATP + Diphosphate <=> ATP + 5-Phospho-alpha-D-ribose 1-diphosphate (R01071, EC 2.4.2.17). Catalysed by ATP phosphoribosyltransferase: B488_09910; ATP phosphoribosyltransferase regulatory subunit: B488_09900.
2) 1-(5-Phospho-D-ribosyl)-ATP => Phosphoribosyl-AMP. 1-(5-Phospho-D-ribosyl)-ATP + H2O <=> Phosphoribosyl-AMP + Diphosphate (R04035, EC 3.6.1.31). Catalysed by phosphoribosyl-ATP pyrophosphohydrolase: B488_13530.
3) Phosphoribosyl-AMP => 5-(5-Phospho-D-ribosylaminoformimino)-1-(5-phosphoribosyl)-imidazole-4-carboxamide. Phosphoribosyl-AMP + H2O <=> 5-(5-Phospho-D-ribosylaminoformimino)-1-(5-phosphoribosyl)-imidazole-4-carboxamide (R04037, EC 3.5.4.19). Catalysed by phosphoribosyl-AMP cyclohydrolase: B488_10420.
4) 5-(5-Phospho-D-ribosylaminoformimino)-1-(5-phosphoribosyl)-imidazole-4-carboxamide <=> N-(5'-Phospho-D-1'-ribulosylformimino)-5-amino-1-(5''-phospho-D-ribosyl)-4-imidazolecarboxamide (R04640, EC 5.3.1.16). Catalysed by phosphoribosylformimino-5-aminoimidazole carboxamide ribotide isomerase: B488_13510.
5) N-(5'-Phospho-D-1'-ribulosylformimino)-5-amino-1-(5''-phospho-D-ribosyl)-4-imidazolecarboxamide => D-erythro-1-(Imidazol-4-yl)glycerol 3-phosphate. N-(5'-Phospho-D-1'-ribulosylformimino)-5-amino-1-(5''-phospho-D-ribosyl)-4-imidazolecarboxamide + L-Glutamine <=> D-erythro-1-(Imidazol-4-yl)glycerol 3-phosphate + 1-(5'-Phosphoribosyl)-5-amino-4-imidazolecarboxamide + L-Glutamate (R04558, EC 4.3.2.10). Catalysed by imidazole glycerol-phosphate synthase subunit HisF: B488_13520; imidazole glycerol-phosphate synthase subunit HisH: B488_13500.
6) D-erythro-1-(Imidazol-4-yl)glycerol 3-phosphate => 3-(Imidazol-4-yl)-2-oxopropyl phosphate. D-erythro-1-(Imidazol-4-yl)glycerol 3-phosphate <=> 3-(Imidazol-4-yl)-2-oxopropyl phosphate + H2O (R03457, EC 4.2.1.19). Catalysed by imidazoleglycerol-phosphate dehydratase: B488_13490.
7) 3-(Imidazol-4-yl)-2-oxopropyl phosphate => L-Histidinol phosphate. L-Histidinol phosphate + 2-Oxoglutarate <=> 3-(Imidazol-4-yl)-2-oxopropyl phosphate + L-Glutamate (R03243, EC 2.6.1.9). Catalysed by histidinol-phosphate aminotransferase: B488_11250.
8) L-Histidinol phosphate => L-Histidinol. Reaction R03013. No gene is listed for this step.
9) L-Histidinol => L-Histidinal. L-Histidinol + NAD+ <=> L-Histidinal + NADH + H+ (R03012, EC 1.1.1.23). Catalysed by histidinol dehydrogenase: B488_09920.
10) L-Histidinal => L-Histidine. L-Histidinal + H2O + NAD+ <=> L-Histidine + NADH + H+ (R01163, EC 1.1.1.23). Catalysed by histidinol dehydrogenase: B488_09920.

[Reaction sequence 13 (genes listed for only part of it)]
1) Phosphoenolpyruvate + D-Erythrose 4-phosphate => 2-Dehydro-3-deoxy-D-arabino-heptonate 7-phosphate. Phosphoenolpyruvate + D-Erythrose 4-phosphate + H2O <=> 2-Dehydro-3-deoxy-D-arabino-heptonate 7-phosphate + Orthophosphate (R01826, EC 2.5.1.54). Catalysed by 3-deoxy-7-phosphoheptulonate synthase: B488_07360.
2) 2-Dehydro-3-deoxy-D-arabino-heptonate 7-phosphate => 3-Dehydroquinate. 2-Dehydro-3-deoxy-D-arabino-heptonate 7-phosphate <=> 3-Dehydroquinate + Orthophosphate (R03083, EC 4.2.3.4). Catalysed by 3-dehydroquinate synthase: B488_11320.
3) 3-Dehydroquinate => 3-Dehydroshikimate. 3-Dehydroquinate <=> 3-Dehydroshikimate + H2O (R03084, EC 4.2.1.10). Catalysed by 3-dehydroquinate dehydratase II: B488_00190.
4) 3-Dehydroshikimate => Shikimate. Reaction R02413. No gene is listed for this step.
5) Shikimate => Shikimate 3-phosphate. ATP + Shikimate <=> ADP + Shikimate 3-phosphate (R02412, EC 2.7.1.71). Catalysed by shikimate kinase: B488_11330.
6) Shikimate 3-phosphate => 5-O-(1-Carboxyvinyl)-3-phosphoshikimate. Phosphoenolpyruvate + Shikimate 3-phosphate <=> Orthophosphate + 5-O-(1-Carboxyvinyl)-3-phosphoshikimate (R03460, EC 2.5.1.19). Catalysed by 3-phosphoshikimate 1-carboxyvinyltransferase: B488_01100.
7) 5-O-(1-Carboxyvinyl)-3-phosphoshikimate => Chorismate. 5-O-(1-Carboxyvinyl)-3-phosphoshikimate <=> Chorismate + Orthophosphate (R01714, EC 4.2.3.5). Catalysed by chorismate synthase: B488_02250.

[Reaction sequence 14]
1) Chorismate <=> Prephenate (R01715, EC 5.4.99.5). Catalysed by chorismate mutase: B488_00160.
2) Prephenate => Phenylpyruvate. Prephenate <=> Phenylpyruvate + H2O + CO2 (R01373, EC 4.2.1.51). Catalysed by prephenate dehydratase: B488_00540.
3) Phenylpyruvate => L-Phenylalanine. L-Phenylalanine + 2-Oxoglutarate <=> Phenylpyruvate + L-Glutamate (R00694, EC 2.6.1.1, 2.6.1.9). Catalysed by aspartate aminotransferase: B488_11550; histidinol-phosphate aminotransferase: B488_11250.

[Further reactions]
  (S)-2-Acetolactate <=> 3-Hydroxy-3-methyl-2-oxobutanoic acid (R05071, EC 1.1.1.86). Catalysed by ketol-acid reductoisomerase: B488_01360.
  3-Hydroxy-3-methyl-2-oxobutanoic acid => (R)-2,3-Dihydroxy-3-methylbutanoate. (R)-2,3-Dihydroxy-3-methylbutanoate + NADP+ <=> 3-Hydroxy-3-methyl-2-oxobutanoic acid + NADPH + H+ (R04440, EC 1.1.1.86). Catalysed by ketol-acid reductoisomerase: B488_01360.
  (S)-2-Aceto-2-hydroxybutanoate <=> (R)-3-Hydroxy-3-methyl-2-oxopentanoate (R05069, EC 1.1.1.86). Catalysed by ketol-acid reductoisomerase: B488_01360.
  (R)-3-Hydroxy-3-methyl-2-oxopentanoate => (R)-2,3-Dihydroxy-3-methylpentanoate. (R)-2,3-Dihydroxy-3-methylpentanoate + NADP+ <=> (R)-3-Hydroxy-3-methyl-2-oxopentanoate + NADPH + H+ (R05068, EC 1.1.1.86). Catalysed by ketol-acid reductoisomerase: B488_01360.
  O-Succinyl-L-homoserine => L-Cystathionine. O-Succinyl-L-homoserine + L-Cysteine <=> L-Cystathionine + Succinate (R03260, EC 2.5.1.48). Catalysed by cystathionine gamma-synthase: B488_00630.
  L-Methionine => S-Adenosyl-L-methionine. Orthophosphate + Diphosphate + S-Adenosyl-L-methionine <=> ATP + L-Methionine + H2O (R00177, EC 2.5.1.6). Catalysed by S-adenosylmethionine synthetase: B488_01620.
  D-Fructose 1,6-bisphosphate <=> D-Glyceraldehyde 3-phosphate. D-Fructose 1,6-bisphosphate <=> Glycerone phosphate + D-Glyceraldehyde 3-phosphate (R01068, EC 4.1.2.13). Catalysed by fructose-bisphosphate aldolase, class I: B488_12160.
  Prephenate => 3-(4-Hydroxyphenyl)pyruvate. Prephenate + NAD+ <=> 3-(4-Hydroxyphenyl)pyruvate + CO2 + NADH + H+ (R01728, EC 1.3.1.12). Catalysed by cyclohexadieny/prephenate dehydrogenase: B488_11240.
  3-(4-Hydroxyphenyl)pyruvate => L-Tyrosine. L-Tyrosine + 2-Oxoglutarate <=> 3-(4-Hydroxyphenyl)pyruvate + L-Glutamate (R00734, EC 2.6.1.1, 2.6.1.9). Catalysed by aspartate aminotransferase: B488_11550; histidinol-phosphate aminotransferase: B488_11250.
  L-Arogenate => L-Tyrosine. L-Arogenate + NAD+ <=> L-Tyrosine + CO2 + NADH + H+ (R00732, EC 1.3.1.43). Catalysed by cyclohexadieny/prephenate dehydrogenase: B488_11240.
  L-Arogenate => L-Phenylalanine. L-Arogenate <=> L-Phenylalanine + H2O + CO2 (R00691, EC 4.2.1.51). Catalysed by prephenate dehydratase: B488_00540.
  D-Ribose 5-phosphate => 5-Phospho-alpha-D-ribose 1-diphosphate. ATP + D-Ribose 5-phosphate <=> AMP + 5-Phospho-alpha-D-ribose 1-diphosphate (R01049, EC 2.7.6.1). Catalysed by ribose-phosphate pyrophosphokinase: B488_12360.
  L-Aspartate <=> Oxaloacetate. L-Aspartate + 2-Oxoglutarate <=> Oxaloacetate + L-Glutamate (R00355, EC 2.6.1.1). Catalysed by aspartate aminotransferase: B488_11550.
  L-Glutamate => L-Glutamine. ATP + L-Glutamate + Ammonia <=> ADP + Orthophosphate + L-Glutamine (R00253, EC 6.3.1.2). Catalysed by glutamine synthetase: B488_03790, B488_03940.
  Glycine <=> L-Serine. 5,10-Methylenetetrahydrofolate + Glycine + H2O <=> Tetrahydrofolate + L-Serine (R00945, EC 2.1.2.1). Catalysed by glycine hydroxymethyltransferase: B488_10890.
  (S)-1-Pyrroline-5-carboxylate => L-Proline. L-Proline + NAD+ <=> (S)-1-Pyrroline-5-carboxylate + NADH + H+ (R01248, EC 1.5.1.2). Catalysed by pyrroline-5-carboxylate reductase: B488_12440.
  O-Phospho-L-serine => L-Cysteine. O-Phospho-L-serine + Hydrogen sulfide <=> L-Cysteine + Orthophosphate (R07274, EC 2.5.1.47). Catalysed by cysteine synthase: B488_05900.
  L-Histidinol => L-Histidine. L-Histidinol + 2 NAD+ + H2O <=> L-Histidine + 2 NADH + 2 H+ (R01158, EC 1.1.1.23). Catalysed by histidinol dehydrogenase: B488_09920.

Name of this pathway: Biosynthesis of amino acids - Liberibacter crescens
KEGG pathway lcc01230
Class: Pathway map

[Modules complete in this genome]
  Serine biosynthesis, glycerate-3P => serine (M00020)
  Cysteine biosynthesis, serine => cysteine (M00021)
  Tryptophan biosynthesis, chorismate => tryptophan (M00023)
  Ornithine biosynthesis, glutamate => ornithine (M00028)
  Citrate cycle, first carbon oxidation, oxaloacetate => 2-oxoglutarate (M00010)
  Glycolysis, core module involving three-carbon compounds (M00002)
  PRPP biosynthesis, ribose-5P => PRPP (M00005)
  Pentose phosphate pathway, non-oxidative phase, fructose-6P => ribose-5P (M00007)
  Proline biosynthesis, glutamate => proline (M00015)
  Lysine biosynthesis, succinyl-DAP pathway, aspartate => lysine (M00016)
  Threonine biosynthesis, aspartate => homoserine => threonine (M00018)
  Arginine biosynthesis, ornithine => arginine (M00844)
